One subsystem of filtered-Reactions.tbl (DriesClose/Validation-PaRMMoSaHN), a genome-scale metabolic model of an organism or community that the file does not name: 53 reactions and 6 genes.

reaction | equation | compartment | EC | gene rule | PMID
Propanoyl-CoA:carbon-dioxide ligase (ADP-forming) | ATP + H2CO3 + Propionyl-CoA → H+ + ADP + Phosphate + D-methylmalonyl-CoA | cytosol | 6.4.1.3 | OCPOBL_06145 | -
Butyryl-[acyl-carrier protein]:malonyl-CoA C-acyltransferase(decarboxylating, oxoacyl- and enoyl-reducing) | H+ + NADH + But-2-enoyl-[acyl-carrier protein] → NAD + Butyryl-ACP | cytosol | 2.3.1.86 | OCPOBL_03320 or OCPOBL_08960 | -
butyryl-[acyl-carrier protein]:malonyl-[acyl-carrier-protein] C-acyltransferase (decarboxylating) | H+ + Butyryl-ACP + Malonyl-acyl-carrierprotein- → CO2 + 3-Oxohexanoyl-[acp] + ACP | cytosol | 2.3.1.179, 2.3.1.41 | OCPOBL_03320 or OCPOBL_03330 or OCPOBL_08960 or OCPOBL_12785 | -
(3R)-3-Hydroxyhexanoyl-[acyl-carrier-protein]:NADP+ oxidoreductase | NADP + D-3-Hydroxyhexanoyl-[acp] ⇌ H+ + NADPH + 3-Oxohexanoyl-[acp] | cytosol | 2.3.1.86 | OCPOBL_03320 or OCPOBL_08960 | -
acetyl-CoA:[acyl-carrier-protein] S-acetyltransferase | Acetyl-CoA + ACP ⇌ CoA + Acetyl-ACP | cytosol | 2.3.1.180 | OCPOBL_03320 or OCPOBL_08960 or OCPOBL_12785 | -
Acyl-[acyl-carrier-protein]:malonyl-[acyl-carrier-protein] C-acyltransferase (decarboxylating) | H+ + Malonyl-acyl-carrierprotein- + Acetyl-ACP → CO2 + Acetoacetyl-ACP + ACP | cytosol | 2.3.1.179, 2.3.1.41 | OCPOBL_03320 or OCPOBL_03330 or OCPOBL_08960 or OCPOBL_12785 | -
(3R)-3-Hydroxybutanoyl-[acyl-carrier protein]:NADP+ oxidoreductase | NADP + (R)-3-Hydroxybutanoyl-[acyl-carrier protein] ⇌ H+ + NADPH + Acetoacetyl-ACP | cytosol | 2.3.1.86 | OCPOBL_03320 or OCPOBL_08960 | -
Malonyl-CoA:[acyl-carrier-protein] S-malonyltransferase | Malonyl-CoA + ACP → CoA + Malonyl-acyl-carrierprotein- | cytosol | 2.3.1.39 | OCPOBL_03320 or OCPOBL_08960 | -
Octanoyl-[acyl-carrier protein]:malonyl-[acyl-carrier-protein] C-acyltransferase (decarboxylating) | H+ + Octanoyl-ACP + Malonyl-acyl-carrierprotein- → CO2 + 3-oxodecanoyl-acp + ACP | cytosol | 2.3.1.179, 2.3.1.41 | OCPOBL_03320 or OCPOBL_03330 or OCPOBL_08960 or OCPOBL_12785 | -
(3R)-3-Hydroxydecanoyl-[acyl-carrier-protein]:NADP+ oxidoreductase | H+ + NADPH + 3-oxodecanoyl-acp → NADP + (R)-3-Hydroxydecanoyl-[acyl-carrier protein] | cytosol | 2.3.1.86 | OCPOBL_03320 or OCPOBL_08960 | -
(3R)-3-Hydroxybutanoyl-[acyl-carrier-protein] hydro-lyase | (R)-3-Hydroxydecanoyl-[acyl-carrier protein] ⇌ H2O + (2E)-Decenoyl-[acp] | cytosol | 2.3.1.86 | OCPOBL_03320 or OCPOBL_08960 | -
Decanoyl-[acyl-carrier protein]:malonyl-CoA C-acyltransferase(decarboxylating, oxoacyl- and enoyl-reducing) | H+ + NADH + (2E)-Decenoyl-[acp] → NAD + Decanoyl-ACP | cytosol | 2.3.1.86 | OCPOBL_03320 or OCPOBL_08960 | -
Decanoyl-[acyl-carrier protein]:malonyl-[acyl-carrier-protein] C-acyltransferase (decarboxylating) | H+ + Decanoyl-ACP + Malonyl-acyl-carrierprotein- → CO2 + 3-oxododecanoyl-acp + ACP | cytosol | 2.3.1.179, 2.3.1.41 | OCPOBL_03320 or OCPOBL_03330 or OCPOBL_08960 or OCPOBL_12785 | -
(3R)-3-Hydroxydodecanoyl-[acyl-carrier-protein]:NADP+ oxidoreductase | NADP + D-3-Hydroxydodecanoyl-[acp] ⇌ H+ + NADPH + 3-oxododecanoyl-acp | cytosol | 2.3.1.86 | OCPOBL_03320 or OCPOBL_08960 | -
Tetradecanoyl-[acyl-carrier protein]:malonyl-[acyl-carrier-protein] C-acyltransferase (decarboxylating) | H+ + Myristoyl-ACP + Malonyl-acyl-carrierprotein- → CO2 + 3-oxohexadecanoyl-acp + ACP | cytosol | 2.3.1.179, 2.3.1.41 | OCPOBL_03320 or OCPOBL_03330 or OCPOBL_08960 or OCPOBL_12785 | -
(3R)-3-Hydroxypalmitoyl-[acyl-carrier-protein]:NADP+ oxidoreductase | NADP + R-3-hydroxypalmitoyl-acyl-carrierprotein- ⇌ H+ + NADPH + 3-oxohexadecanoyl-acp | cytosol | 2.3.1.86 | OCPOBL_03320 or OCPOBL_08960 | -
dodecanoyl-[acyl-carrier-protein]:malonyl-[acyl-carrier-protein] C-acyltransferase (decarboxylating) | H+ + Dodecanoyl-ACP + Malonyl-acyl-carrierprotein- → CO2 + 3-oxotetradecanoyl-acp + ACP | cytosol | 2.3.1.179, 2.3.1.41 | OCPOBL_03320 or OCPOBL_03330 or OCPOBL_08960 or OCPOBL_12785 | -
(3R)-3-Hydroxytetradecanoyl-[acyl-carrier-protein]:NADP+ oxidoreductase | NADP + HMA ⇌ H+ + NADPH + 3-oxotetradecanoyl-acp | cytosol | 2.3.1.86 | OCPOBL_03320 or OCPOBL_08960 | -
hexanoyl-[acyl-carrier protein]:malonyl-[acyl-carrier-protein] C-acyltransferase (decarboxylating) | H+ + Hexanoyl-ACP + Malonyl-acyl-carrierprotein- → CO2 + 3-oxooctanoyl-acp + ACP | cytosol | 2.3.1.179, 2.3.1.41 | OCPOBL_03320 or OCPOBL_03330 or OCPOBL_08960 or OCPOBL_12785 | -
(3R)-3-Hydroxyoctanoyl-[acyl-carrier-protein]:NADP+ oxidoreductase | NADP + (R)-3-Hydroxyoctanoyl-[acyl-carrier protein] ⇌ H+ + NADPH + 3-oxooctanoyl-acp | cytosol | 2.3.1.86 | OCPOBL_03320 or OCPOBL_08960 | -
3-oxoacyl-[acyl-carrier-protein] synthase (n-C12:1) | H+ + Malonyl-acyl-carrierprotein- + cis-dec-3-enoyl-[acyl-carrier protein] → CO2 + ACP + 3-oxo-cis-dodec-5-enoyl-[acyl-carrier protein] | cytosol | 2.3.1.179, 2.3.1.41 | OCPOBL_03330 | -
3-oxoacyl-[acyl-carrier-protein] synthase (n-C14:1) | H+ + Malonyl-acyl-carrierprotein- + cis-dodec-5-enoyl-[acyl-carrier protein] → CO2 + ACP + 3-oxo-cis-myristol-7-eoyl-[acyl-carrier protein] | cytosol | 2.3.1.179, 2.3.1.41 | OCPOBL_03330 | -
3-oxoacyl-[acyl-carrier-protein] synthase (n-C16:1) | H+ + Malonyl-acyl-carrierprotein- + Tetradecenoyl-ACP → CO2 + ACP + 3-oxo-cis-palm-9-eoyl-[acyl-carrier protein] | cytosol | 2.3.1.179, 2.3.1.41 | OCPOBL_03330 | -
3-oxoacyl-[acyl-carrier-protein] synthase (n-C18:0) | H+ + Malonyl-acyl-carrierprotein- + Palmitoyl-ACP → CO2 + ACP + 3-Oxooctadecanoyl-[acyl-carrier protein] | cytosol | 2.3.1.179, 2.3.1.41 | OCPOBL_03330 | -
3-oxoacyl-[acyl-carrier-protein] synthase (n-C18:1) | H+ + Malonyl-acyl-carrierprotein- + Hexadecenoyl-ACP → CO2 + ACP + 3-oxo-cis-vacc-11-enoyl-[acyl-carrier protein] | cytosol | 2.3.1.179, 2.3.1.41 | OCPOBL_03330 | -
b-ketoacyl synthetase (Iso-C14:0) | 12 H+ + 8 NADPH + 4 Malonyl-acyl-carrierprotein- + Iso-C6:0 ACP → 4 CO2 + 4 H2O + 8 NADP + 4 ACP + Iso-C14:0 ACP | cytosol | 2.3.1.179, 2.3.1.41 | OCPOBL_03330 | -
b-ketoacyl synthetase (Iso-C15:0) | 12 H+ + 8 NADPH + 4 Malonyl-acyl-carrierprotein- + Iso-C7:0 ACP → 4 CO2 + 4 H2O + 8 NADP + 4 ACP + iso-C15:0 ACP | cytosol | 2.3.1.179, 2.3.1.41 | OCPOBL_03330 | -
b-ketoacyl synthetase (C15:0) | 15 H+ + 10 NADPH + 5 Malonyl-acyl-carrierprotein- + Fatty Acid (n-C5:0 ACP) → 5 CO2 + 5 H2O + 10 NADP + 5 ACP + pentadecanoyl-ACP (n-C15:0ACP) | cytosol | 2.3.1.179, 2.3.1.41 | OCPOBL_03330 | -
b-ketoacyl synthetase (Iso-C16:0) | 15 H+ + 10 NADPH + 5 Malonyl-acyl-carrierprotein- + Iso-C6:0 ACP → 5 CO2 + 5 H2O + 10 NADP + 5 ACP + Iso-C16:0 ACP | cytosol | 2.3.1.179, 2.3.1.41 | OCPOBL_03330 | -
b-ketoacyl synthetase (C17:0) | 18 H+ + 12 NADPH + 6 Malonyl-acyl-carrierprotein- + Fatty Acid (n-C5:0 ACP) → 6 CO2 + 6 H2O + 12 NADP + 6 ACP + heptadecanoyl-ACP (n-C17:0ACP) | cytosol | 2.3.1.179, 2.3.1.41 | OCPOBL_03330 | -
MALONYL-ACPDECARBOX-RXN | H+ + Malonyl-acyl-carrierprotein- → CO2 + Acetyl-ACP | cytosol | 2.3.1.179, 2.3.1.41 | OCPOBL_03330 | -
Dodecanoyl-[acyl-carrier protein]:malonyl-CoA C-acyltransferase(decarboxylating, oxoacyl- and enoyl-reducing) | H+ + NADH + (2E)-Dodecenoyl-[acp] → NAD + Dodecanoyl-ACP | cytosol | 2.3.1.86 | OCPOBL_03320 or OCPOBL_08960 | -
(3R)-3-Hydroxybutanoyl-[acyl-carrier-protein] hydro-lyase | D-3-Hydroxyhexanoyl-[acp] ⇌ H2O + (2E)-Hexenoyl-[acp] | cytosol | 2.3.1.86 | OCPOBL_03320 or OCPOBL_08960 | -
Hexanoyl-[acyl-carrier protein]:malonyl-CoA C-acyltransferase(decarboxylating, oxoacyl- and enoyl-reducing) | H+ + NADH + (2E)-Hexenoyl-[acp] → NAD + Hexanoyl-ACP | cytosol | 2.3.1.86 | OCPOBL_03320 or OCPOBL_08960 | -
(3R)-3-Hydroxypalmitoyl-[acyl-carrier-protein] hydro-lyase | R-3-hydroxypalmitoyl-acyl-carrierprotein- ⇌ H2O + (2E)-Hexadecenoyl-[acp] | cytosol | 2.3.1.86 | OCPOBL_03320 or OCPOBL_08960 | -
Hexadecanoyl-[acyl-carrier protein]:malonyl-CoA C-acyltransferase(decarboxylating, oxoacyl- and enoyl-reducing) | H+ + NADH + (2E)-Hexadecenoyl-[acp] → NAD + hexadecanoyl-acp | cytosol | 2.3.1.86 | OCPOBL_03320 or OCPOBL_08960 | -
trans hexadecenoyl-[acp] reductase | H+ + NADH + (2E)-Hexadecenoyl-[acp] → NAD + Palmitoyl-ACP | cytosol | 1.3.1.9 | - | -
(3R)-3-Hydroxybutanoyl-[acyl-carrier-protein] hydro-lyase | (R)-3-Hydroxyoctanoyl-[acyl-carrier protein] → H2O + (2E)-Octenoyl-[acp] | cytosol | 2.3.1.86 | OCPOBL_03320 or OCPOBL_08960 | -
Octanoyl-[acyl-carrier protein]:malonyl-CoA C-acyltransferase(decarboxylating, oxoacyl- and enoyl-reducing) | H+ + NADH + (2E)-Octenoyl-[acp] → NAD + Octanoyl-ACP | cytosol | 2.3.1.86 | OCPOBL_03320 or OCPOBL_08960 | -
(3R)-3-Hydroxypalmitoyl-[acyl-carrier-protein] hydro-lyase | HMA ⇌ H2O + (2E)-Tetradecenoyl-[acp] | cytosol | 2.3.1.86 | OCPOBL_03320 or OCPOBL_08960 | -
Tetradecanoyl-[acyl-carrier protein]:malonyl-CoA C-acyltransferase(decarboxylating, oxoacyl- and enoyl-reducing) | H+ + NADH + (2E)-Tetradecenoyl-[acp] → NAD + Myristoyl-ACP | cytosol | 2.3.1.86 | OCPOBL_03320 or OCPOBL_08960 | -
acyl-[acyl-carrier-protein]:NAD+ oxidoreductase | H+ + NADH + trans-2,3-Dehydroacyl-[acyl-carrier protein] → NAD + Acyl-[acyl-carrier protein] | cytosol | 1.3.1.9 | - | -
S-Adenosyl-L-methionine:unsaturated-phospholipid methyltransferase (cyclizing) | S-Adenosyl-L-methionine + Phospholipid olefinic fatty acid → H+ + S-Adenosyl-homocysteine + Phospholipid cyclopropane fatty acid | cytosol | 2.1.1.79 | OCPOBL_00305 | -
rxn07579 | H+ + NADH + (2E)-Octadecenoyl-[acp] → NAD + Stearoyl-[acyl-carrier protein] | cytosol | 1.3.1.9 | - | -
cyclopropane fatty acid synthase (Phosphatidylethanolamine, n-C16:0) | 2 S-Adenosyl-L-methionine + phosphatidylethanolamine dihexadec-9enoyl → 3 H+ + 2 S-Adenosyl-homocysteine + cyclopropane phosphatidylethanolamine dihexadec-9,10-cyclo-anoyl | cytosol | 2.1.1.79 | OCPOBL_00305 | -
cyclopropane fatty acid synthase (Phosphatidylglycerol, n-C16:0) | 2 S-Adenosyl-L-methionine + Phosphatidylglycerol dihexadec-9-enoyl → 2 H+ + 2 S-Adenosyl-homocysteine + cyclopropane phosphatidylglycerol dihexadec-9,10-cyclo-anoyl | cytosol | 2.1.1.79 | OCPOBL_00305 | -
cyclopropane fatty acid synthase (Phosphatidylethanolamine, n-C18:0) | 2 S-Adenosyl-L-methionine + phosphatidylethanolamine dioctadec-11-enoyl → 3 H+ + 2 S-Adenosyl-homocysteine + cyclopropane phosphatidylethanolamine dioctadec-11,12-cyclo-anoyl | cytosol | 2.1.1.79 | OCPOBL_00305 | -
cyclopropane fatty acid synthase (Phosphatidylglycerol, n-C18:0) | 2 S-Adenosyl-L-methionine + Phosphatidylglycerol dioctadec-11-enoyl → 2 H+ + 2 S-Adenosyl-homocysteine + cyclopropane phosphatidylglycerol dioctadec-11,12-cyclo-anoyl | cytosol | 2.1.1.79 | OCPOBL_00305 | -
enoyl-[acyl-carrier-protein] reductase (NADH) (n-C12:1) | H+ + NADH + trans-3-cis-5-dodecenoyl-[acyl-carrier protein] ⇌ NAD + cis-dodec-5-enoyl-[acyl-carrier protein] | cytosol | 1.3.1.9 | - | -
enoyl-[acyl-carrier-protein] reductase (NADH) (n-C14:1) | H+ + NADH + trans-3-cis-7-myristoleoyl-[acyl-carrier protein] ⇌ NAD + Tetradecenoyl-ACP | cytosol | 1.3.1.9 | - | -
enoyl-[acyl-carrier-protein] reductase (NADH) (n-C16:1) | H+ + NADH + trans-3-cis-9-palmitoleoyl-[acyl-carrier protein] ⇌ NAD + Hexadecenoyl-ACP | cytosol | 1.3.1.9 | - | -
enoyl-[acyl-carrier-protein] reductase (NADH) (n-C18:1) | H+ + NADH + trans-3-cis-11-vacceoyl-[acyl-carrier protein] ⇌ NAD + Octadecenoyl-ACP | cytosol | 1.3.1.9 | - | -
butanoyl-CoA:carbon-dioxide ligase (ADP-forming) | 4 H+ + ATP + H2CO3 + Butyryl-CoA → ADP + Phosphate + Ethylmalonyl-CoA | cytosol | 6.4.1.3 | OCPOBL_06145 | -

Genes: OCPOBL_06145, OCPOBL_03320, OCPOBL_08960, OCPOBL_03330, OCPOBL_12785, OCPOBL_00305

Subsystem: mycolate biosynthesis